Starch and sucrose metabolism in Mus musculus
Subsystem of Mus musculus (SchroederLabWSU/ecMMU1868-TPS), a genome-scale metabolic model of Mus musculus. It holds 187 reactions and 28 genes.

reaction | equation | compartment | EC | gene rule | PMID
Alpha-amylase, extracellular (strch1 -> strch2) | 8 H2O + Starch, Structure 1 (1,6-{7[1,4-Glc], 4[1,4-Glc]}) => 8 D-Glucose + Starch, Structure 2 (1,6-{2[1,4-Glc], [1,4-Glc]}) | extracellular | - | Slc3a2 | -
Alpha-Amylase (reversible) | D-Glucose + Maltotriose => H2O + Maltotetraose | extracellular | - | Amy2a5 | -
Alpha-Amylase | H2O + Maltotetraose => D-Glucose + Maltotriose | extracellular | - | Amy2a5 | -
Alpha-Amylase (reversible) | D-Glucose + Maltotriose => H2O + Maltotetraose | extracellular | - | Amy2a2 | -
Alpha-Amylase | H2O + Maltotetraose => D-Glucose + Maltotriose | extracellular | - | Amy2a2 | -
Alpha-Amylase (reversible) | D-Glucose + Maltotriose => H2O + Maltotetraose | extracellular | - | Amy2a4 | -
Alpha-Amylase | H2O + Maltotetraose => D-Glucose + Maltotriose | extracellular | - | Amy2a4 | -
Alpha-Amylase (reversible) | D-Glucose + Maltotriose => H2O + Maltotetraose | extracellular | - | Amy2a3 | -
Alpha-Amylase | H2O + Maltotetraose => D-Glucose + Maltotriose | extracellular | - | Amy2a3 | -
Alpha-Amylase (reversible) | D-Glucose + Maltotriose => H2O + Maltotetraose | extracellular | - | Lyzl1 | -
Alpha-Amylase | H2O + Maltotetraose => D-Glucose + Maltotriose | extracellular | - | Lyzl1 | -
Alpha-Amylase (reversible) | D-Glucose + Maltotriose => H2O + Maltotetraose | extracellular | - | Amy1 | -
Alpha-Amylase | H2O + Maltotetraose => D-Glucose + Maltotriose | extracellular | - | Amy1 | -
Alpha-Amylase (reversible) | D-Glucose + Maltotetraose => H2O + Maltopentaose | extracellular | 3.2.1.20, 3.2.1.74 | Amy2a4 | -
Alpha-Amylase | H2O + Maltopentaose => D-Glucose + Maltotetraose | extracellular | 3.2.1.20, 3.2.1.74 | Amy2a4 | -
Alpha-Amylase (reversible) | D-Glucose + Maltotetraose => H2O + Maltopentaose | extracellular | 3.2.1.20, 3.2.1.74 | Amy2a3 | -
Alpha-Amylase | H2O + Maltopentaose => D-Glucose + Maltotetraose | extracellular | 3.2.1.20, 3.2.1.74 | Amy2a3 | -
Alpha-Amylase (reversible) | D-Glucose + Maltotetraose => H2O + Maltopentaose | extracellular | 3.2.1.20, 3.2.1.74 | Amy2a2 | -
Alpha-Amylase | H2O + Maltopentaose => D-Glucose + Maltotetraose | extracellular | 3.2.1.20, 3.2.1.74 | Amy2a2 | -
Alpha-Amylase (reversible) | D-Glucose + Maltotetraose => H2O + Maltopentaose | extracellular | 3.2.1.20, 3.2.1.74 | Amy2a5 | -
Alpha-Amylase | H2O + Maltopentaose => D-Glucose + Maltotetraose | extracellular | 3.2.1.20, 3.2.1.74 | Amy2a5 | -
Alpha-Amylase (reversible) | D-Glucose + Maltotetraose => H2O + Maltopentaose | extracellular | 3.2.1.20, 3.2.1.74 | Amy1 | -
Alpha-Amylase | H2O + Maltopentaose => D-Glucose + Maltotetraose | extracellular | 3.2.1.20, 3.2.1.74 | Amy1 | -
Alpha-Amylase (reversible) | D-Glucose + Maltotetraose => H2O + Maltopentaose | extracellular | 3.2.1.20, 3.2.1.74 | Lyzl1 | -
Alpha-Amylase | H2O + Maltopentaose => D-Glucose + Maltotetraose | extracellular | 3.2.1.20, 3.2.1.74 | Lyzl1 | -
Alpha-Amylase (reversible) | D-Glucose + Maltopentaose => H2O + Maltohexaose | extracellular | 3.2.1.20 | Amy2a4 | -
Alpha-Amylase | H2O + Maltohexaose => D-Glucose + Maltopentaose | extracellular | 3.2.1.20 | Amy2a4 | -
Alpha-Amylase (reversible) | D-Glucose + Maltopentaose => H2O + Maltohexaose | extracellular | 3.2.1.20 | Amy2a3 | -
Alpha-Amylase | H2O + Maltohexaose => D-Glucose + Maltopentaose | extracellular | 3.2.1.20 | Amy2a3 | -
Alpha-Amylase (reversible) | D-Glucose + Maltopentaose => H2O + Maltohexaose | extracellular | 3.2.1.20 | Amy2a2 | -
Alpha-Amylase | H2O + Maltohexaose => D-Glucose + Maltopentaose | extracellular | 3.2.1.20 | Amy2a2 | -
Alpha-Amylase (reversible) | D-Glucose + Maltopentaose => H2O + Maltohexaose | extracellular | 3.2.1.20 | Amy2a5 | -
Alpha-Amylase | H2O + Maltohexaose => D-Glucose + Maltopentaose | extracellular | 3.2.1.20 | Amy2a5 | -
Alpha-Amylase (reversible) | D-Glucose + Maltopentaose => H2O + Maltohexaose | extracellular | 3.2.1.20 | Amy1 | -
Alpha-Amylase | H2O + Maltohexaose => D-Glucose + Maltopentaose | extracellular | 3.2.1.20 | Amy1 | -
Alpha-Amylase (reversible) | D-Glucose + Maltopentaose => H2O + Maltohexaose | extracellular | 3.2.1.20 | Lyzl1 | -
Alpha-Amylase | H2O + Maltohexaose => D-Glucose + Maltopentaose | extracellular | 3.2.1.20 | Lyzl1 | -
Alpha-Amylase (reversible) | D-Glucose + Maltohexaose => H2O + Maltoheptaose | extracellular | 3.2.1.20 | Amy2a4 | -
Alpha-Amylase | H2O + Maltoheptaose => D-Glucose + Maltohexaose | extracellular | 3.2.1.20 | Amy2a4 | -
Alpha-Amylase (reversible) | D-Glucose + Maltohexaose => H2O + Maltoheptaose | extracellular | 3.2.1.20 | Amy2a3 | -
Alpha-Amylase | H2O + Maltoheptaose => D-Glucose + Maltohexaose | extracellular | 3.2.1.20 | Amy2a3 | -
Alpha-Amylase (reversible) | D-Glucose + Maltohexaose => H2O + Maltoheptaose | extracellular | 3.2.1.20 | Amy2a2 | -
Alpha-Amylase | H2O + Maltoheptaose => D-Glucose + Maltohexaose | extracellular | 3.2.1.20 | Amy2a2 | -
Alpha-Amylase (reversible) | D-Glucose + Maltohexaose => H2O + Maltoheptaose | extracellular | 3.2.1.20 | Amy2a5 | -
Alpha-Amylase | H2O + Maltoheptaose => D-Glucose + Maltohexaose | extracellular | 3.2.1.20 | Amy2a5 | -
Alpha-Amylase (reversible) | D-Glucose + Maltohexaose => H2O + Maltoheptaose | extracellular | 3.2.1.20 | Amy1 | -
Alpha-Amylase | H2O + Maltoheptaose => D-Glucose + Maltohexaose | extracellular | 3.2.1.20 | Amy1 | -
Alpha-Amylase (reversible) | D-Glucose + Maltohexaose => H2O + Maltoheptaose | extracellular | 3.2.1.20 | Lyzl1 | -
Alpha-Amylase | H2O + Maltoheptaose => D-Glucose + Maltohexaose | extracellular | 3.2.1.20 | Lyzl1 | -
Alpha-Amylase (reversible) | Maltononaose + D-Glucose => Maltodecaose + H2O | extracellular | - | Amy2a4 | -
Alpha-Amylase | Maltodecaose + H2O => Maltononaose + D-Glucose | extracellular | - | Amy2a4 | -
Alpha-Amylase | Maltononaose + 2 H2O => Maltoheptaose + 2 D-Glucose | extracellular | - | Lyzl1 | -
Alpha-Amylase | Maltoheptaose + H2O => Maltohexaose + D-Glucose | extracellular | - | Lyzl1 | -
Alpha-Amylase | Maltohexaose + H2O => Maltopentaose + D-Glucose | extracellular | - | Lyzl1 | -
Alpha-Amylase | Maltopentaose + H2O => Maltotetraose + D-Glucose | extracellular | - | Lyzl1 | -
Alpha-Amylase | Maltotetraose + H2O => D-Glucose + Maltotriose | extracellular | - | Lyzl1 | -
Alpha-Amylase (reversible) | Maltononaose + D-Glucose => Maltodecaose + H2O | extracellular | - | Amy2a3 | -
Alpha-Amylase | Maltodecaose + H2O => Maltononaose + D-Glucose | extracellular | - | Amy2a3 | -
Alpha-Amylase | Maltononaose + 2 H2O => Maltoheptaose + 2 D-Glucose | extracellular | - | Amy2a4 | -
Alpha-Amylase | Maltoheptaose + H2O => Maltohexaose + D-Glucose | extracellular | - | Amy2a4 | -
Alpha-Amylase | Maltohexaose + H2O => Maltopentaose + D-Glucose | extracellular | - | Amy2a4 | -
Alpha-Amylase | Maltopentaose + H2O => Maltotetraose + D-Glucose | extracellular | - | Amy2a4 | -
Alpha-Amylase | Maltotetraose + H2O => D-Glucose + Maltotriose | extracellular | - | Amy2a4 | -
Alpha-Amylase (reversible) | Maltononaose + D-Glucose => Maltodecaose + H2O | extracellular | - | Amy2a2 | -
Alpha-Amylase | Maltodecaose + H2O => Maltononaose + D-Glucose | extracellular | - | Amy2a2 | -
Alpha-Amylase | Maltononaose + 2 H2O => Maltoheptaose + 2 D-Glucose | extracellular | - | Amy2a3 | -
Alpha-Amylase | Maltoheptaose + H2O => Maltohexaose + D-Glucose | extracellular | - | Amy2a3 | -
Alpha-Amylase | Maltohexaose + H2O => Maltopentaose + D-Glucose | extracellular | - | Amy2a3 | -
Alpha-Amylase | Maltopentaose + H2O => Maltotetraose + D-Glucose | extracellular | - | Amy2a3 | -
Alpha-Amylase | Maltotetraose + H2O => D-Glucose + Maltotriose | extracellular | - | Amy2a3 | -
Alpha-Amylase (reversible) | Maltononaose + D-Glucose => Maltodecaose + H2O | extracellular | - | Amy2a5 | -
Alpha-Amylase | Maltodecaose + H2O => Maltononaose + D-Glucose | extracellular | - | Amy2a5 | -
Alpha-Amylase | Maltononaose + 2 H2O => Maltoheptaose + 2 D-Glucose | extracellular | - | Amy2a2 | -
Alpha-Amylase | Maltoheptaose + H2O => Maltohexaose + D-Glucose | extracellular | - | Amy2a2 | -
Alpha-Amylase | Maltohexaose + H2O => Maltopentaose + D-Glucose | extracellular | - | Amy2a2 | -
Alpha-Amylase | Maltopentaose + H2O => Maltotetraose + D-Glucose | extracellular | - | Amy2a2 | -
Alpha-Amylase | Maltotetraose + H2O => D-Glucose + Maltotriose | extracellular | - | Amy2a2 | -
Alpha-Amylase (reversible) | Maltononaose + D-Glucose => Maltodecaose + H2O | extracellular | - | Amy1 | -
Alpha-Amylase | Maltodecaose + H2O => Maltononaose + D-Glucose | extracellular | - | Amy1 | -
Alpha-Amylase | Maltononaose + 2 H2O => Maltoheptaose + 2 D-Glucose | extracellular | - | Amy2a5 | -
Alpha-Amylase | Maltoheptaose + H2O => Maltohexaose + D-Glucose | extracellular | - | Amy2a5 | -
Alpha-Amylase | Maltohexaose + H2O => Maltopentaose + D-Glucose | extracellular | - | Amy2a5 | -
Alpha-Amylase | Maltopentaose + H2O => Maltotetraose + D-Glucose | extracellular | - | Amy2a5 | -
Alpha-Amylase | Maltotetraose + H2O => D-Glucose + Maltotriose | extracellular | - | Amy2a5 | -
Alpha-Amylase (reversible) | Maltononaose + D-Glucose => Maltodecaose + H2O | extracellular | - | Lyzl1 | -
Alpha-Amylase | Maltodecaose + H2O => Maltononaose + D-Glucose | extracellular | - | Lyzl1 | -
Alpha-Amylase | Maltononaose + 2 H2O => Maltoheptaose + 2 D-Glucose | extracellular | - | Amy1 | -
Alpha-Amylase | Maltoheptaose + H2O => Maltohexaose + D-Glucose | extracellular | - | Amy1 | -
Alpha-Amylase | Maltohexaose + H2O => Maltopentaose + D-Glucose | extracellular | - | Amy1 | -
Alpha-Amylase | Maltopentaose + H2O => Maltotetraose + D-Glucose | extracellular | - | Amy1 | -
Alpha-Amylase | Maltotetraose + H2O => D-Glucose + Maltotriose | extracellular | - | Amy1 | -
Maltodextrin glucosidase (maltotriose), extracellular | H2O + Maltotriose => D-Glucose + Maltose | extracellular | 3.2.1.20 | Mgam | -
Alpha-glucosidase, extracellular | H2O + Maltose => 2 D-Glucose | extracellular | 3.2.1.20 | Mgam | -
Oligo-1,6-glucosidase (strch2 ->strch3), extracellular | H2O + Starch, Structure 2 (1,6-{2[1,4-Glc], [1,4-Glc]}) => D-Glucose + Maltose | extracellular | - | Sis | -
Alpha-amylase, extracellular (strch1 -> strch2) | 8 H2O + Starch, Structure 1 (1,6-{7[1,4-Glc], 4[1,4-Glc]}) => 8 D-Glucose + Starch, Structure 2 (1,6-{2[1,4-Glc], [1,4-Glc]}) | extracellular | - | Amy2a5 | -
Alpha-amylase, extracellular (strch1 -> strch2) | 8 H2O + Starch, Structure 1 (1,6-{7[1,4-Glc], 4[1,4-Glc]}) => 8 D-Glucose + Starch, Structure 2 (1,6-{2[1,4-Glc], [1,4-Glc]}) | extracellular | - | Amy2a2 | -
Alpha-amylase, extracellular (strch1 -> strch2) | 8 H2O + Starch, Structure 1 (1,6-{7[1,4-Glc], 4[1,4-Glc]}) => 8 D-Glucose + Starch, Structure 2 (1,6-{2[1,4-Glc], [1,4-Glc]}) | extracellular | - | Amy2a4 | -
Alpha-amylase, extracellular (strch1 -> strch2) | 8 H2O + Starch, Structure 1 (1,6-{7[1,4-Glc], 4[1,4-Glc]}) => 8 D-Glucose + Starch, Structure 2 (1,6-{2[1,4-Glc], [1,4-Glc]}) | extracellular | - | Amy2a3 | -
Alpha-amylase, extracellular (strch1 -> strch2) | 8 H2O + Starch, Structure 1 (1,6-{7[1,4-Glc], 4[1,4-Glc]}) => 8 D-Glucose + Starch, Structure 2 (1,6-{2[1,4-Glc], [1,4-Glc]}) | extracellular | - | Amy1 | -
Alpha-amylase, extracellular (strch1 -> strch2) | 8 H2O + Starch, Structure 1 (1,6-{7[1,4-Glc], 4[1,4-Glc]}) => 8 D-Glucose + Starch, Structure 2 (1,6-{2[1,4-Glc], [1,4-Glc]}) | extracellular | - | Slc3a1 and Slc7a9 | -
Alpha-amylase, extracellular (glygn2 -> glygn4) | Glycogen, Structure 2 (Glycogenin-1,6-{7[1,4-Glc], 4[1,4-Glc]}) + 8 H2O => 8 D-Glucose + Glycogen, Structure 4 (Glycogenin-1,6-{2[1,4-Glc], [1,4-Glc]}) | extracellular | - | Slc3a2 | -
Oligo-1,6-glucosidase (glygn4 -> glygn5), extracellular | Glycogen, Structure 4 (Glycogenin-1,6-{2[1,4-Glc], [1,4-Glc]}) + H2O => D-Glucose + Glycogen, Structure 5 (Glycogenin-2[1,4-Glc]) | extracellular | - | Sis | -
Glucoamylase, extracellular (glygn5 -> malt) | Glycogen, Structure 5 (Glycogenin-2[1,4-Glc]) + H2O => Tyr-194 Of Apo-Glycogenin Protein (Primer For Glycogen Synthesis) + Maltose | extracellular | - | Mgam | -
Alpha-amylase, extracellular (glygn2 -> glygn4) | Glycogen, Structure 2 (Glycogenin-1,6-{7[1,4-Glc], 4[1,4-Glc]}) + 8 H2O => 8 D-Glucose + Glycogen, Structure 4 (Glycogenin-1,6-{2[1,4-Glc], [1,4-Glc]}) | extracellular | - | Amy2a5 | -
Alpha-amylase, extracellular (glygn2 -> glygn4) | Glycogen, Structure 2 (Glycogenin-1,6-{7[1,4-Glc], 4[1,4-Glc]}) + 8 H2O => 8 D-Glucose + Glycogen, Structure 4 (Glycogenin-1,6-{2[1,4-Glc], [1,4-Glc]}) | extracellular | - | Amy2a2 | -
Alpha-amylase, extracellular (glygn2 -> glygn4) | Glycogen, Structure 2 (Glycogenin-1,6-{7[1,4-Glc], 4[1,4-Glc]}) + 8 H2O => 8 D-Glucose + Glycogen, Structure 4 (Glycogenin-1,6-{2[1,4-Glc], [1,4-Glc]}) | extracellular | - | Amy2a4 | -
Alpha-amylase, extracellular (glygn2 -> glygn4) | Glycogen, Structure 2 (Glycogenin-1,6-{7[1,4-Glc], 4[1,4-Glc]}) + 8 H2O => 8 D-Glucose + Glycogen, Structure 4 (Glycogenin-1,6-{2[1,4-Glc], [1,4-Glc]}) | extracellular | - | Amy2a3 | -
Alpha-amylase, extracellular (glygn2 -> glygn4) | Glycogen, Structure 2 (Glycogenin-1,6-{7[1,4-Glc], 4[1,4-Glc]}) + 8 H2O => 8 D-Glucose + Glycogen, Structure 4 (Glycogenin-1,6-{2[1,4-Glc], [1,4-Glc]}) | extracellular | - | Amy1 | -
Alpha-amylase, extracellular (glygn2 -> glygn4) | Glycogen, Structure 2 (Glycogenin-1,6-{7[1,4-Glc], 4[1,4-Glc]}) + 8 H2O => 8 D-Glucose + Glycogen, Structure 4 (Glycogenin-1,6-{2[1,4-Glc], [1,4-Glc]}) | extracellular | - | Slc3a1 and Slc7a9 | -
Maltodextrin glucosidase (maltotriose), lysosome | H2O + Maltotriose => D-Glucose + Maltose | lysosome | 3.2.1.20 | Gaa | -
Alpha-glucosidase, lysosomal | H2O + Maltose => 2 D-Glucose | lysosome | 3.2.1.20 | Gaa | -
Alpha,alpha-trehalase | H2O + Trehalose => 2 D-Glucose | cytoplasm | 3.2.1.28 | Pgghg | -
Alpha,alpha-trehalase | H2O + Trehalose => 2 D-Glucose | cytoplasm | 3.2.1.28 | Treh | -
Alpha,alpha-trehalase | H2O + Trehalose => 2 D-Glucose | extracellular | 3.2.1.28 | Treh | -
UDPglucose 6-dehydrogenase | H2O + 2 NAD+ + Uridine-5'-Diphosphate-Glucose => 3 H+ + 2 NADH + Uridine-5'-Diphosphate-Glucuronate | cytoplasm | 1.1.1.22 | Ugdh | -
UDP-glucose glucophosphohydrolase | H2O + Uridine-5'-Diphosphate-Glucose => D-Glucose 1-Phosphate + 2 H+ + Uridine-5'-Monophosphate | cytoplasm | 3.6.1.45, 3.6.1.8, 3.6.1.9 | Enpp1 | -
3-Phospho-D-Glyceroyl-Phosphate:Alpha-D-Glucose-1-Phosphate 6-Phosphotransferase | 3-Phospho-D-Glyceroyl Phosphate + D-Glucose 1-Phosphate => 3-Phospho-D-Glycerate + D-Glucose 1,6-Bisphosphate | cytoplasm | - | Pgm2l1 | -
UDP-glucose glucophosphohydrolase | H2O + Uridine-5'-Diphosphate-Glucose => D-Glucose 1-Phosphate + 2 H+ + Uridine-5'-Monophosphate | cytoplasm | 3.6.1.45, 3.6.1.8, 3.6.1.9 | Enpp3 | -
UDP-glucose glucophosphohydrolase | H2O + Uridine-5'-Diphosphate-Glucose => D-Glucose 1-Phosphate + 2 H+ + Uridine-5'-Monophosphate | cytoplasm | 3.6.1.45, 3.6.1.8, 3.6.1.9 | Enpp2 | -
UDPglucose pyrophosphohydrolase Pyrimidine metabolism / Starch and sucrose metabolism EC:3.6.1.45 | H2O + Uridine-5'-Diphosphate-Glucose => D-Glucose 1-Phosphate + 2 H+ + Uridine-5'-Monophosphate | extracellular | 3.6.1.45, 3.6.1.8, 3.6.1.9 | Enpp3 | -
UDPglucose pyrophosphohydrolase Pyrimidine metabolism / Starch and sucrose metabolism EC:3.6.1.45 | H2O + Uridine-5'-Diphosphate-Glucose => D-Glucose 1-Phosphate + 2 H+ + Uridine-5'-Monophosphate | extracellular | 3.6.1.45, 3.6.1.8, 3.6.1.9 | Enpp1 | -
Glycogenin self-glucosylation | Tyr-194 Of Apo-Glycogenin Protein (Primer For Glycogen Synthesis) + 8 Uridine-5'-Diphosphate-Glucose => Primed Glycogenin (Glycogenin-8[1,4-Glc]) + 8 H+ + 8 Uridine Diphosphate | cytoplasm | - | Gyg1 and Gys2 | -
Glycogen synthase (ggn -> glygn1) | Primed Glycogenin (Glycogenin-8[1,4-Glc]) + 3 Uridine-5'-Diphosphate-Glucose => Glycogen, Structure 1 (Glycogenin-11[1,4-Glc]) + 3 H+ + 3 Uridine Diphosphate | cytoplasm | - | Gyg1 and Gys1 | -
1,4-alpha-glucan branching enzyme (glygn1 -> glygn2) | Glycogen, Structure 1 (Glycogenin-11[1,4-Glc]) => Glycogen, Structure 2 (Glycogenin-1,6-{7[1,4-Glc], 4[1,4-Glc]}) | cytoplasm | - | Gbe1 | -
Glycogen phosphorylase (glygn2 -> dxtrn) | Glycogen, Structure 2 (Glycogenin-1,6-{7[1,4-Glc], 4[1,4-Glc]}) + 3 Orthophosphate => Phosphorylase-Limit Dextrin (Glycogenin-1,6{4[1,4-Glc], 4[1,4-Glc]}) + 3 D-Glucose 1-Phosphate | cytoplasm | - | Pygb | -
Glycogen debranching enzyme | Phosphorylase-Limit Dextrin (Glycogenin-1,6{4[1,4-Glc], 4[1,4-Glc]}) + H2O => D-Glucose + Glycogen, Structure 3 (Glycogenin-7[1,4-Glc]) | cytoplasm | - | Agl | -
Glycogen phosphorylase (amyls -> glc-D) | Glycogen, Structure 3 (Glycogenin-7[1,4-Glc]) + 7 H2O => Tyr-194 Of Apo-Glycogenin Protein (Primer For Glycogen Synthesis) + 7 D-Glucose | cytoplasm | - | Pygb | -
Glycogenin self-glucosylation | Tyr-194 Of Apo-Glycogenin Protein (Primer For Glycogen Synthesis) + 8 Uridine-5'-Diphosphate-Glucose => Primed Glycogenin (Glycogenin-8[1,4-Glc]) + 8 H+ + 8 Uridine Diphosphate | cytoplasm | - | Gys2 and Gyg1 | -
Glycogen synthase (ggn -> glygn1) | Primed Glycogenin (Glycogenin-8[1,4-Glc]) + 3 Uridine-5'-Diphosphate-Glucose => Glycogen, Structure 1 (Glycogenin-11[1,4-Glc]) + 3 H+ + 3 Uridine Diphosphate | cytoplasm | - | Gys2 and Gyg1 | -
Glycogen synthase (ggn -> glygn1) | Primed Glycogenin (Glycogenin-8[1,4-Glc]) + 3 Uridine-5'-Diphosphate-Glucose => Glycogen, Structure 1 (Glycogenin-11[1,4-Glc]) + 3 H+ + 3 Uridine Diphosphate | cytoplasm | - | Gys1 and Gyg1 | -
Glycogen synthase (ggn -> glygn1) | Primed Glycogenin (Glycogenin-8[1,4-Glc]) + 3 Uridine-5'-Diphosphate-Glucose => Glycogen, Structure 1 (Glycogenin-11[1,4-Glc]) + 3 H+ + 3 Uridine Diphosphate | cytoplasm | - | Gyg1 and Gys2 | -
Glycogenin self-glucosylation | Tyr-194 Of Apo-Glycogenin Protein (Primer For Glycogen Synthesis) + 8 Uridine-5'-Diphosphate-Glucose => Primed Glycogenin (Glycogenin-8[1,4-Glc]) + 8 H+ + 8 Uridine Diphosphate | cytoplasm | - | Gys1 and Gyg1 | -
Glycogenin self-glucosylation | Tyr-194 Of Apo-Glycogenin Protein (Primer For Glycogen Synthesis) + 8 Uridine-5'-Diphosphate-Glucose => Primed Glycogenin (Glycogenin-8[1,4-Glc]) + 8 H+ + 8 Uridine Diphosphate | cytoplasm | - | Gyg1 and Gys1 | -
Glycogen phosphorylase (amyls -> glc-D) | Glycogen, Structure 3 (Glycogenin-7[1,4-Glc]) + 7 H2O => Tyr-194 Of Apo-Glycogenin Protein (Primer For Glycogen Synthesis) + 7 D-Glucose | cytoplasm | - | Pygl | -
Glycogen phosphorylase (amyls -> glc-D) | Glycogen, Structure 3 (Glycogenin-7[1,4-Glc]) + 7 H2O => Tyr-194 Of Apo-Glycogenin Protein (Primer For Glycogen Synthesis) + 7 D-Glucose | cytoplasm | - | Pygm | -
Glycogen phosphorylase (glygn2 -> dxtrn) | Glycogen, Structure 2 (Glycogenin-1,6-{7[1,4-Glc], 4[1,4-Glc]}) + 3 Orthophosphate => Phosphorylase-Limit Dextrin (Glycogenin-1,6{4[1,4-Glc], 4[1,4-Glc]}) + 3 D-Glucose 1-Phosphate | cytoplasm | - | Pygm | -
Glycogen phosphorylase (glygn2 -> dxtrn) | Glycogen, Structure 2 (Glycogenin-1,6-{7[1,4-Glc], 4[1,4-Glc]}) + 3 Orthophosphate => Phosphorylase-Limit Dextrin (Glycogenin-1,6{4[1,4-Glc], 4[1,4-Glc]}) + 3 D-Glucose 1-Phosphate | cytoplasm | - | Pygl | -
Alpha-Amylase | Maltononaose + 2 H2O => Maltoheptaose + 2 D-Fructose | cytoplasm | - | Lyzl1 | -
Alpha-Amylase | Maltoheptaose + H2O => Maltohexaose + D-Fructose | cytoplasm | - | Lyzl1 | -
Alpha-Amylase | Maltohexaose + H2O => Maltopentaose + D-Fructose | cytoplasm | - | Lyzl1 | -
Alpha-Amylase | Maltopentaose + H2O => Maltotetraose + D-Fructose | cytoplasm | - | Lyzl1 | -
Alpha-Amylase | Maltotetraose + H2O => D-Fructose + Maltotriose | cytoplasm | - | Lyzl1 | -
Alpha-Amylase (reversible) | D-Fructose + Maltotriose => H2O + Maltotetraose | cytoplasm | - | - | -
Alpha-Amylase | H2O + Maltotetraose => D-Fructose + Maltotriose | cytoplasm | - | - | -
Alpha-Amylase (reversible) | Maltononaose + D-Fructose => Maltodecaose + H2O | cytoplasm | - | - | -
Alpha-Amylase | Maltodecaose + H2O => Maltononaose + D-Fructose | cytoplasm | - | - | -
Alpha-Amylase | Maltononaose + 2 H2O => Maltoheptaose + 2 D-Fructose | cytoplasm | - | Amy2a4 | -
Alpha-Amylase | Maltoheptaose + H2O => Maltohexaose + D-Fructose | cytoplasm | - | Amy2a4 | -
Alpha-Amylase | Maltohexaose + H2O => Maltopentaose + D-Fructose | cytoplasm | - | Amy2a4 | -
Alpha-Amylase | Maltopentaose + H2O => Maltotetraose + D-Fructose | cytoplasm | - | Amy2a4 | -
Alpha-Amylase | Maltotetraose + H2O => D-Fructose + Maltotriose | cytoplasm | - | Amy2a4 | -
Alpha-Amylase | H2O + Maltotriose => D-Fructose + Maltose | cytoplasm | - | Lyzl1 | -
Alpha-Amylase | H2O + Maltose => 2 D-Fructose | cytoplasm | - | Lyzl1 | -
Alpha-Amylase | H2O + Maltose => 2 D-Fructose | cytoplasm | - | Amy2a4 | -
Alpha-Amylase | H2O + Maltose => 2 D-Fructose | cytoplasm | - | Amy2a3 | -
Alpha-Amylase | H2O + Maltose => 2 D-Fructose | cytoplasm | - | Amy2a2 | -
Alpha-Amylase | H2O + Maltose => 2 D-Fructose | cytoplasm | - | Amy2a5 | -
Alpha-Amylase | H2O + Maltose => 2 D-Fructose | cytoplasm | - | Amy1 | -
Alpha glucosidase | H2O + Maltose => 2 D-Glucose | cytoplasm | 3.2.1.20 | Mgam | -
Alpha glucosidase | H2O + Maltose => 2 D-Glucose | cytoplasm | 3.2.1.20 | Gaa | -
Alpha glucosidase | H2O + Maltose => 2 D-Glucose | cytoplasm | 3.2.1.20 | Ganc | -
Alpha-Amylase | H2O + Maltotriose => D-Fructose + Maltose | cytoplasm | - | Amy2a4 | -
Alpha-Amylase | H2O + Maltotriose => D-Fructose + Maltose | cytoplasm | - | Amy2a3 | -
Alpha-Amylase | H2O + Maltotriose => D-Fructose + Maltose | cytoplasm | - | Amy2a2 | -
Alpha-Amylase | H2O + Maltotriose => D-Fructose + Maltose | cytoplasm | - | Amy2a5 | -
Alpha-Amylase | H2O + Maltotriose => D-Fructose + Maltose | cytoplasm | - | Amy1 | -
Maltodextrin glucosidase (maltotriose) | H2O + Maltotriose => D-Glucose + Maltose | cytoplasm | 3.2.1.20 | Ganc | -
Alpha-Amylase | Maltotetraose + H2O => D-Fructose + Maltotriose | cytoplasm | - | Amy2a3 | -
Alpha-Amylase | Maltotetraose + H2O => D-Fructose + Maltotriose | cytoplasm | - | Amy2a2 | -
Alpha-Amylase | Maltotetraose + H2O => D-Fructose + Maltotriose | cytoplasm | - | Amy2a5 | -
Alpha-Amylase | Maltotetraose + H2O => D-Fructose + Maltotriose | cytoplasm | - | Amy1 | -
Alpha-Amylase | Maltopentaose + H2O => Maltotetraose + D-Fructose | cytoplasm | - | Amy2a3 | -
Alpha-Amylase | Maltopentaose + H2O => Maltotetraose + D-Fructose | cytoplasm | - | Amy2a2 | -
Alpha-Amylase | Maltopentaose + H2O => Maltotetraose + D-Fructose | cytoplasm | - | Amy2a5 | -
Alpha-Amylase | Maltopentaose + H2O => Maltotetraose + D-Fructose | cytoplasm | - | Amy1 | -
Alpha-Amylase | Maltohexaose + H2O => Maltopentaose + D-Fructose | cytoplasm | - | Amy2a3 | -
Alpha-Amylase | Maltohexaose + H2O => Maltopentaose + D-Fructose | cytoplasm | - | Amy2a2 | -
Alpha-Amylase | Maltohexaose + H2O => Maltopentaose + D-Fructose | cytoplasm | - | Amy2a5 | -
Alpha-Amylase | Maltohexaose + H2O => Maltopentaose + D-Fructose | cytoplasm | - | Amy1 | -
Alpha-Amylase | Maltoheptaose + H2O => Maltohexaose + D-Fructose | cytoplasm | - | Amy2a3 | -
Alpha-Amylase | Maltoheptaose + H2O => Maltohexaose + D-Fructose | cytoplasm | - | Amy2a2 | -
Alpha-Amylase | Maltoheptaose + H2O => Maltohexaose + D-Fructose | cytoplasm | - | Amy2a5 | -
Alpha-Amylase | Maltoheptaose + H2O => Maltohexaose + D-Fructose | cytoplasm | - | Amy1 | -
Alpha-Amylase | Maltononaose + 2 H2O => Maltoheptaose + 2 D-Fructose | cytoplasm | - | Amy2a3 | -
Alpha-Amylase | Maltononaose + 2 H2O => Maltoheptaose + 2 D-Fructose | cytoplasm | - | Amy2a2 | -
Alpha-Amylase | Maltononaose + 2 H2O => Maltoheptaose + 2 D-Fructose | cytoplasm | - | Amy2a5 | -
Alpha-Amylase | Maltononaose + 2 H2O => Maltoheptaose + 2 D-Fructose | cytoplasm | - | Amy1 | -